SRR9220178.asm1 (Gibbons-Lab/2021_microbiome_course_data): Carbohydrate Metabolism
Organism: an organism or community that the file does not name
13 reactions and 12 genes.
The model file names no subsystems; reactions are grouped by the subsystem or pathway that their identifiers have in BiGG, VMH, KEGG or MetaCyc, so a group may be only a fragment of its pathway.

1. 6-phospho-beta-galactosidase
   H2O + Lactose-6-phosphate <-> D-Galactose 6-phosphate + Beta-D-Glucose  (cytosol)
   Genes: k141_39_45

2. ATP D-glucose 6-phosphotransferase
   ATP + Beta-D-Glucose -> ADP + Beta D glucose 6 phosphate + H+  (cytosol)
   Genes: k141_2_85

3. Alpha-D-Glucose 1-epimerase
   D-Glucose <-> Beta-D-Glucose  (cytosol)
   Genes: k141_44_50

4. Arbutin 6-phosphate glucohydrolase
   Arbutin 6-phosphate + H2O -> Beta D glucose 6 phosphate + Hydroquinone  (cytosol)
   Genes: k141_39_186

5. Acetolactate decarboxylase, EC 4.1.1.5
   (S)-2-Acetolactate + H+ -> R Acetoin + CO2  (cytosol)
   Genes: k141_39_24

6. N-acetyl-D-mannosamine kinase
   N-Acetyl-D-mannosamine + ATP -> N-Acetyl-D-mannosamine 6-phosphate + ADP + H+  (cytosol)
   Genes: k141_13_9

7. Gluconokinase
   ATP + D-Gluconate -> 6-Phospho-D-gluconate + ADP + H+  (cytosol)
   Genes: k141_9_110

8. Hexokinase (D-glucose:ATP)
   ATP + D-Glucose -> ADP + D-Glucose 6-phosphate + H+  (cytosol)
   Genes: k141_2_85

9. Hexokinase (D-fructose:ATP)
   ATP + D-Fructose -> ADP + D-Fructose 6-phosphate + H+  (cytosol)
   Genes: k141_22_161

10. NAD synthase (nh3)
   ATP + Deamino-NAD+ + Ammonium -> AMP + NAD+ + Diphosphate + H+  (cytosol)
   Genes: k141_22_147

11. Phosphoglycolate phosphatase
   2-Phosphoglycolate + H2O -> Glycolate + Phosphate  (cytosol)
   Genes: k141_53_2

12. Ribokinase reversible
   ATP + D-Ribose -> ADP + Alpha-D-Ribose 5-phosphate + H+  (cytosol)
   Genes: k141_22_161

13. Tagatose-6-phosphate kinase
   ATP + D-Tagatose 6-phosphate -> ADP + D-Tagatose 1,6-biphosphate + H+  (cytosol)
   Genes: k141_22_222 and k141_22_223

Genes: k141_39_45, k141_39_186, k141_39_24, k141_13_9, k141_2_85, k141_44_50, k141_9_110, k141_22_161, k141_22_147, k141_53_2, k141_22_222, k141_22_223